2-carboxy-1,4-naphthoquinol biosynthesis in Nostoc punctiforme
Subsystem of Nostoc-punctiforme (paromita98/RECONSTRUCTION-OF-GENOME-SCALE-METABOLIC-MODEL), a genome-scale metabolic model of Nostoc punctiforme. It holds 8 reactions and 4 genes.

1. Chorismate hydroxymutase, EC 5.4.4.2
   Chorismate <=> Isochorismate  (cytosol)

2. 2-succinyl-5-enolpyruvyl-6-hydroxy-3-cyclohexene-1-carboxylate synthase, EC 2.2.1.9
   H+ + 2-Oxoglutarate + Isochorismate => CO2 + 2-Succinyl-5-enolpyruvyl-6-hydroxy-3-cyclohexene-1-carboxylate  (cytosol)
   Genes: NC_010628_1_4988207_4986372

3. 2-succinyl-6-hydroxy-2,4-cyclohexadiene-1-carboxylate synthase, EC 4.2.99.20
   2-Succinyl-5-enolpyruvyl-6-hydroxy-3-cyclohexene-1-carboxylate => Pyruvate + SHCHC  (cytosol)

4. (1R,6R)-6-hydroxy-2-succinylcyclohexa-2,4-diene-1-carboxylate hydrolyase (2-succinylbenzoate-forming), EC 4.2.1.113
   SHCHC => H2O + Succinylbenzoate  (cytosol)
   Genes: NC_010628_1_7982428_7981481

5. O-Succinylbenzoate:CoA ligase (AMP-forming), EC 6.2.1.26
   ATP + CoA + Succinylbenzoate => PPi + H+ + AMP + Succinylbenzoyl-CoA  (cytosol)
   Genes: NC_010628_1_2510870_2509419

6. O-Succinylbenzoyl-CoA 1,4-dihydroxy-2-naphthoate-lyase, EC 4.1.3.36
   Succinylbenzoyl-CoA => CoA + 1-4-Dihydroxy-2-naphthoate  (cytosol)
   Genes: NC_010628_1_4984912_4984094

7. 4-(2-carboxyphenyl)-4-oxobutanoyl-CoA dehydratase (cyclizing), EC 4.1.3.36
   H+ + Succinylbenzoyl-CoA => H2O + 1,4-Dihydroxy-2-naphthoyl-CoA  (cytosol)
   Genes: NC_010628_1_4984912_4984094

8. 1,4-dihydroxy-2-naphthoyl-CoA hydrolase, EC 3.1.2.28
   H2O + 1,4-Dihydroxy-2-naphthoyl-CoA => H+ + CoA + 1-4-Dihydroxy-2-naphthoate  (cytosol)

Genes: NC_010628_1_2510870_2509419, NC_010628_1_7982428_7981481, NC_010628_1_4984912_4984094, NC_010628_1_4988207_4986372